One subsystem of AGORA2 Escherichia coli KTE226, a genome-scale metabolic model of Escherichia coli KTE226, version 2.01: 29 reactions and 60 genes.

1. alpha-D-mannosyl-3-phosphoglycerate phosphohydrolase
   2-(alpha-D-Mannosyl)-3-phosphoglycerate + H2O ⇌ H+ + 2(alpha-D-Mannosyl)-D-glycerate + phosphate  (cytosol)
   Genes: WP_001313671.1

2. D-Fructose 2-phosphate phosphatase
   beta-D-Fructose 2-phosphate + H2O ⇌ D-Fructose + H+ + phosphate  (cytosol)
   Genes: WP_001298457.1

3. Hexokinase (D-Fructose:ATP), EC 2.7.1.1, 2.7.1.4
   ATP + D-Fructose → ADP + D-Fructose 6-phosphate + H+  (cytosol)
   KEGG R00867; MetaNetX MNXR100614

4. ADP:D-fructose-6-phosphate 1-phosphotransferase
   ADP + D-Fructose 6-phosphate ⇌ AMP + D-Fructose 1,6-bisphosphate + H+  (cytosol)
   Genes: WP_001361088.1 or A17Q_RS00730 or WP_000350265.1 or A17Q_RS21775 or WP_000196712.1

5. mannitol-1-phosphate 5-dehydrogenase, EC 1.1.1.17
   D-Mannitol 1-phosphate + NAD+ ⇌ D-Fructose 6-phosphate + H+ + NADH  (cytosol)
   Genes: (WP_071525855.1 or A17Q_RS01590 or WP_000645420.1) or (WP_071525855.1 or A17Q_RS01590 or WP_000645420.1)
   MetaNetX MNXR83262

6. Mannose-6-Phosphate Isomerase, EC 5.3.1.8
   D-Mannose 6-phosphate ⇌ D-Fructose 6-phosphate  (cytosol)
   Genes: A17Q_RS09625 or WP_001170643.1 or A17Q_RS12165 or A17Q_RS09550
   KEGG R01819; MetaNetX MNXR101382

7. sorbitol-6-phosphate dehydrogenase, EC 1.1.1.140
   NAD+ + D-Sorbitol 6-phosphate ⇌ D-Fructose 6-phosphate + H+ + NADH  (cytosol)
   Genes: (A17Q_RS06655 or WP_001195409.1 or A17Q_RS20810) or (A17Q_RS20810 or WP_001195409.1 or A17Q_RS06655)
   MetaNetX MNXR84172

8. Ketohexokinase, EC 2.7.1.3
   ATP + D-Fructose → ADP + D-Fructose 1-phosphate + H+  (cytosol)
   Genes: A17Q_RS21060
   Rhea 18148; KEGG R00866; MetaNetX MNXR100936

9. D-Fructose 1-Phosphate D-Glyceraldehyde-3-Phosphate-Lyase, EC 4.1.2.13
   D-Fructose 1-phosphate ⇌ Dihydroxyacetone phosphate + D-Glyceraldehyde  (cytosol)
   Genes: A17Q_RS05565 or WP_000440772.1
   Rhea 30854; KEGG R02568; MetaNetX MNXR99460

10. L-fuculose 1-phosphate aldolase, EC 4.1.2.17
   L-Fuculose 1-phosphate ⇌ Dihydroxyacetone phosphate + (S)-lactaldehyde  (cytosol)
   Genes: A17Q_RS06195 or A17Q_RS03935
   MetaNetX MNXR82812

11. Rhamnulose-1-phosphate aldolase, EC 4.1.2.19
   L-Rhamnulose 1-phosphate ⇌ Dihydroxyacetone phosphate + (S)-lactaldehyde  (cytosol)
   Genes: A17Q_RS21440 or WP_001179742.1
   MetaNetX MNXR84117

12. Triokinase, EC 2.7.1.28
   ATP + D-Glyceraldehyde → ADP + Glyceraldehyde 3-phosphate + H+  (cytosol)
   Genes: WP_001304820.1 or A17Q_RS17705
   KEGG R01059; MetaNetX MNXR104940

13. xylose isomerase, EC 5.3.1.5
   D-glucose ⇌ D-Fructose  (cytosol)
   Genes: (A17Q_RS01735 or WP_001149592.1) or (WP_000789981.1 or A17Q_RS20785)
   MetaNetX MNXR93649

14. ATP:erythritol 4-phosphotransferase
   ATP + Erythritol ⇌ ADP + D-Erythritol 4-phosphate  (cytosol)
   Genes: WP_000136799.1 or A17Q_RS21325

15. Fructose-2, 6-Bisphosphate 2-Phosphatase, EC 3.1.3.46
   beta-D-fructofuranose 2,6-bisphosphate(4-) + H2O → D-Fructose 6-phosphate + phosphate  (cytosol)
   Genes: A17Q_RS21240 or A17Q_RS21245 or A17Q_RS17845 or A17Q_RS21230
   KEGG R02731; MetaNetX MNXR99466

16. L-fucose isomerase, EC 5.3.1.25
   L-fucose ⇌ L-fuculose  (cytosol)
   Genes: WP_000724179.1 or A17Q_RS06185
   MetaNetX MNXR2192

17. L-fuculokinase, EC 2.7.1.51
   ATP + L-fuculose → ADP + L-Fuculose 1-phosphate + H+  (cytosol)
   Genes: (A17Q_RS06180 or WP_000808349.1) or WP_001171670.1
   MetaNetX MNXR2193

18. Fucokinase, EC 2.7.1.52
   ATP + L-fucose → ADP + L-Fucose 1-phosphate + H+  (cytosol)
   Genes: WP_000091263.1 or A17Q_RS08990
   MetaNetX MNXR99595

19. Hexokinase (D-Mannose:ATP), EC 2.7.1.1, 2.7.1.7
   ATP + D-Mannose → ADP + H+ + D-Mannose 6-phosphate  (cytosol)
   Rhea 11031; KEGG R01326; MetaNetX MNXR95795

20. Phosphomannomutase, EC 5.4.2.8
   D-Mannose 1-phosphate ⇌ D-Mannose 6-phosphate  (cytosol)
   Genes: A17Q_RS09630 or A17Q_RS09555
   Rhea 11143; KEGG R01818; MetaNetX MNXR101729

21. Mannose-1-Phosphate Guanylyltransferase (GDP), EC 2.7.7.22
   GDP + H+ + D-Mannose 1-phosphate → GDP-alpha-D-mannose(2-) + phosphate  (cytosol)
   Genes: (A17Q_RS09550 or A17Q_RS09625) or (A17Q_RS09625 or A17Q_RS09550)
   Rhea 12908; KEGG R00883; MetaNetX MNXR101376

22. GDP-D-Mannose Dehydratase, EC 4.2.1.47
   GDP-alpha-D-mannose(2-) → GDP-4-dehydro-6-deoxy-alpha-D-mannose(2-) + H2O  (cytosol)
   Genes: WP_000048190.1 or A17Q_RS09530
   Rhea 23823; KEGG R00888; MetaNetX MNXR100377

23. GDP-L-Fucose Synthase, EC 1.1.1.271
   GDP-4-dehydro-6-deoxy-alpha-D-mannose(2-) + H+ + NADPH → GDP-L-fucose(2-) + NADP+  (cytosol)
   Genes: A17Q_RS09535
   Rhea 18888; KEGG R05692; MetaNetX MNXR100108

24. Alpha-galactosidase (EC 3.2.1.22)
   H2O + mannotriose (beta-1,4) ⇌ D-Galactose + Melibiose  (cytosol)
   Genes: A17Q_RS20205
   MetaNetX MNXR79744

25. mannitol 1 phosphatase
   H2O + D-Mannitol 1-phosphate → D-Mannitol + phosphate  (cytosol)
   Genes: A17Q_RS15710
   MetaNetX MNXR33003

26. L-rhamnose isomerase, EC 5.3.1.14
   L-Rhamnose ⇌ L-Rhamnulose  (cytosol)
   Genes: (A17Q_RS21435 or WP_001305053.1) or (WP_001305053.1 or A17Q_RS21435)
   MetaNetX MNXR4630

27. rhamnulokinase, EC 2.7.1.5
   ATP + L-Rhamnulose → ADP + H+ + L-Rhamnulose 1-phosphate  (cytosol)
   Genes: WP_000144110.1 or A17Q_RS21430
   MetaNetX MNXR4631

28. salicylaldehyde:NAD+ oxidoreductase
   H2O + NAD+ + Salicylaldehyde ⇌ 2 H+ + NADH + Salicylic acid, o-Hydroxybenzoic acid  (cytosol)
   Genes: WP_000799949.1 or WP_001289179.1 or A17Q_RS02420

29. L-sorbose 1-phosphate reductase, EC 1.1.1.-
   NADPH + L-Sorbose 1-phosphate ⇌ NADP+ + D-Sorbitol 6-phosphate  (cytosol)
   Genes: A17Q_RS20835 or WP_000853182.1 or WP_000858554.1
   MetaNetX MNXR59462

Subsystem: Fructose and mannose metabolism